# De Novo Triacylglycerol Biosynthesis TG(20:3(5Z,8Z,11Z)/20:4(5Z,8Z,11Z,14Z)/22:5(7Z,10Z,13Z,16Z,19Z)) (SMP0067879, PW068889)

Organism: Mus musculus
Category: Metabolic

## Summary
A triglyceride (TG, triacylglycerol, TAG, or triacylglyceride) is an ester derived from glycerol and three fatty acids. Triglycerides are the main constituents of body fat in humans and other animals, as well as vegetable fat. They are also present in the blood to enable the bidirectional transference of adipose fat and blood glucose from the liver, and are a major component of human skin oils (Wikipedia). De novo biosynthesis of triglycerides is also known as the phosphatidic acid pathway, and it is mainly associated with the liver and adipose tissue. All membrane-localized enzymes are coloured dark green in the image. First, dihydroxyacetone phosphate (or glycerone phosphate) from glycolysis is used by the cytosolic enzyme glycerol-3-phosphate dehydrogenase [NAD(+)] to synthesize sn-glycerol 3-phosphate. Second, the mitochondrial outer membrane enzyme glycerol-3-phosphate acyltransferase esterifies an acyl-group to the sn-1 position of sn-glycerol 3-phosphate to form 1-acyl-sn-glycerol 3-phosphate (lysophosphatidic acid or LPA). The next three steps are localized to the endoplasmic reticulum membrane. The enzyme 1-acyl-sn-glycerol-3-phosphate acyltransferase converts LPA into phosphatidic acid (1,2-diacyl-sn-glycerol 3-phosphate) by esterifying an acyl-group to the sn-2 position of the glycerol backbone. Next, magnesium-dependent phosphatidate phosphatase catalyzes the conversion of phosphatidic acid into diacylglycerol. Last, the enzyme diacylglycerol O-acyltransferase synthesizes triacylglycerol from diacylglycerol and a fatty acyl-CoA.

## Steps
1. NADH + Dihydroxyacetone phosphate + Hydrogen Ion => NAD + Glycerol 3-phosphate; enzyme: Glycerol-3-phosphate dehydrogenase [NAD(+)], cytoplasmic (Gpd1)
2. Meadoyl-CoA + Glycerol 3-phosphate => Coenzyme A + LPA(20:3(5Z,8Z,11Z)/0:0); enzyme: Glycerol-3-phosphate acyltransferase 1, mitochondrial (Gpam)
3. Transport: LPA(20:3(5Z,8Z,11Z)/0:0) [Mitochondrial Outer Membrane] => LPA(20:3(5Z,8Z,11Z)/0:0) [Endoplasmic Reticulum Membrane]
4. Arachidonyl-CoA + LPA(20:3(5Z,8Z,11Z)/0:0) => Coenzyme A + PA(20:3(5Z,8Z,11Z)/20:4(5Z,8Z,11Z,14Z)); enzyme: 1-acyl-sn-glycerol-3-phosphate acyltransferase beta (Agpat2)
5. PA(20:3(5Z,8Z,11Z)/20:4(5Z,8Z,11Z,14Z)) + Water => DG(20:3(5Z,8Z,11Z)/20:4(5Z,8Z,11Z,14Z)/0:0) + Phosphate; enzyme: Phosphatidate phosphatase LPIN1 (Lpin1)
6. Clupanodonoyl-CoA + DG(20:3(5Z,8Z,11Z)/20:4(5Z,8Z,11Z,14Z)/0:0) => Coenzyme A + TG(20:3(5Z,8Z,11Z)/20:4(5Z,8Z,11Z,14Z)/22:5(7Z,10Z,13Z,16Z,19Z)); enzyme: Diacylglycerol O-acyltransferase 1 (Dgat1)

## Linked pathways
Glycolysis via Dihydroxyacetone phosphate

## Proteins
Diacylglycerol O-acyltransferase 1 (Dgat1, Q9Z2A7); Glycerol-3-phosphate acyltransferase 1, mitochondrial (Gpam, Q61586); Phosphatidate phosphatase LPIN1 (Lpin1, Q91ZP3); 1-acyl-sn-glycerol-3-phosphate acyltransferase beta (Agpat2, Q8K3K7); Glycerol-3-phosphate dehydrogenase [NAD(+)], cytoplasmic (Gpd1, P13707)

## Metabolites
Arachidonyl-CoA; Clupanodonoyl-CoA; Coenzyme A; DG(20:3(5Z,8Z,11Z)/20:4(5Z,8Z,11Z,14Z)/0:0); Dihydroxyacetone phosphate; Glycerol 3-phosphate; Hydrogen Ion; LPA(20:3(5Z,8Z,11Z)/0:0); Meadoyl-CoA; NAD; NADH; PA(20:3(5Z,8Z,11Z)/20:4(5Z,8Z,11Z,14Z)); Phosphate; TG(20:3(5Z,8Z,11Z)/20:4(5Z,8Z,11Z,14Z)/22:5(7Z,10Z,13Z,16Z,19Z)); Water